SRR9220044.asm1 (Gibbons-Lab/2021_microbiome_course_data): Pyrimidine metabolism
Organism: an organism or community that the file does not name
8 reactions and 6 genes.
The model file names no subsystems; reactions are grouped by the subsystem or pathway that their identifiers have in BiGG, VMH, KEGG or MetaCyc, so a group may be only a fragment of its pathway.

1. DCMP deaminase (DCMPDA), EC 3.5.4.12
   DCMP + H2O + H+ -> DUMP + Ammonium  (cytosol)
   Genes: k141_73_34
   Rhea 22924, 22925; KEGG R01663; MetaNetX MNXR97185

2. Dihydropyrimidinase (DHPD), EC 3.5.2.2
   5,6-dihydrouracil + H2O -> N-Carbamoyl-beta-alanine + H+  (cytosol)
   Genes: k141_31_35
   Rhea 16121, 16122; KEGG R02269; MetaNetX MNXR97432

3. Pyrimidine-nucleoside phosphorylase (cytosine) (PYNP1), EC 2.4.2.2
   Cytosine + Alpha-D-Ribose 1-phosphate <-> Cytidine + Phosphate  (cytosol)
   Genes: k141_16_23
   KEGG R02296; MetaNetX MNXR103376

4. ITP:cytidine 5'-phosphotransferase (ITCY), EC 2.7.1.48
   Cytidine + ITP -> CMP + H+ + IDP  (cytosol)
   Genes: k141_99_48
   KEGG R00962; MetaNetX MNXR100885

5. Pyruvate kinase(5) (PYK5), EC 2.7.1.40
   H+ + IDP + Phosphoenolpyruvate -> ITP + Pyruvate  (cytosol)
   Genes: k141_50_1
   KEGG R00724; MetaNetX MNXR103374

6. Uridine kinase (ITP:Uridine) (URIK3), EC 2.7.1.48
   ITP + Uridine -> H+ + IDP + UMP  (cytosol)
   Genes: k141_99_48
   KEGG R00970; MetaNetX MNXR105164

7. RNTR3_2
   CTP + Reduced FMN -> DCTP + FMN C17H19N4O9P + H2O  (cytosol)
   Genes: k141_133_57

8. RNTR4_2
   Reduced FMN + UTP -> DUTP + FMN C17H19N4O9P + H2O  (cytosol)
   Genes: k141_133_57

Genes: k141_73_34, k141_31_35, k141_99_48, k141_50_1, k141_16_23, k141_133_57